BC09_Re_95 (blhansen/GEM_method_review): Transport, Mitochondrial
Organism: an organism or community that the file does not name
30 reactions and 11 genes.
The model file names no subsystems; reactions are grouped by the subsystem or pathway that their identifiers have in BiGG, VMH, KEGG or MetaCyc, so a group may be only a fragment of its pathway.

1. Biosynthesis of steroids Enzyme catalyzed
   4alpha-methylzymosterol + S-adenosyl-L-homocysteine + proton ⇌ S-adenosyl-L-methionine + zymosterol  (endoplasmic reticulum)

2. 3-methyl-2-oxobutanoate mitochondrial transport via proton symport
   3-methyl-2-oxobutanoate [cytoplasm] + proton [cytoplasm] → 3-methyl-2-oxobutanoate [mitochondrion] + proton [mitochondrion]

3. 4-aminobutanoate mitochondrial transport via diffusion
   gamma-aminobutyric acid [cytoplasm] ⇌ gamma-aminobutyric acid [mitochondrion]

4. 4-methyl-2-oxopentanoate mitochondrial transport  via proton symport
   4-methyl-2-oxopentanoate [cytoplasm] + proton [cytoplasm] → 4-methyl-2-oxopentanoate [mitochondrion] + proton [mitochondrion]

5. Acetoacetate mitochondrial transport via H+ symport
   acetoacetate [cytoplasm] + proton [cytoplasm] → acetoacetate [mitochondrion] + proton [mitochondrion]
   Genes: HGNC:10922

6. acetate mitochondrial transport via proton symport
   acetate [cytoplasm] + proton [cytoplasm] ⇌ acetate [mitochondrion] + proton [mitochondrion]

7. adenosine facilated transport in mitochondria
   adenosine [cytoplasm] ⇌ adenosine [mitochondrion]
   Genes: HGNC:11003

8. L-asparagine transport, mitochondrial
   L-asparagine [cytoplasm] → L-asparagine [mitochondrion]

9. ADP/ATP transporter, mitochondrial, EC 2.7.4.6
   ADP(3-) [cytoplasm] + ATP(4-) [mitochondrion] → ADP(3-) [mitochondrion] + ATP(4-) [cytoplasm]
   Genes: HGNC:10990 or HGNC:10991 or HGNC:10992

10. CO2 transport (diffusion), mitochondrial
   carbon dioxide [cytoplasm] ⇌ carbon dioxide [mitochondrion]

11. dUTP transport via dUDP antiport
   dUDP(3-) [mitochondrion] + dUTP [cytoplasm] → dUDP(3-) [cytoplasm] + dUTP [mitochondrion]
   Genes: HGNC:14409

12. fumarate transport, mitochondrial
   fumarate(2-) [cytoplasm] + hydrogenphosphate [mitochondrion] ⇌ fumarate(2-) [mitochondrion] + hydrogenphosphate [cytoplasm]
   Genes: HGNC:10980

13. glycerol transport
   glycerol [cytoplasm] ⇌ glycerol [mitochondrion]

14. H2O transport, mitochondrial
   water [cytoplasm] ⇌ water [mitochondrion]
   Genes: HGNC:642

15. Hydroxymethylglutaryl-CoA reversible mitochondrial transport
   (3S)-3-hydroxy-3-methylglutaryl-CoA [cytoplasm] ⇌ (3S)-3-hydroxy-3-methylglutaryl-CoA [mitochondrion]

16. L-lactate transport via diffusion (cytosol to mitochondria)
   (S)-lactate [cytoplasm] → (S)-lactate [mitochondrion]
   Genes: HGNC:643

17. L-lactate transport, mitochondrial
   proton [cytoplasm] + (S)-lactate [cytoplasm] ⇌ proton [mitochondrion] + (S)-lactate [mitochondrion]
   Genes: HGNC:10922

18. malate transport, mitochondrial
   (S)-malate(2-) [cytoplasm] + hydrogenphosphate [mitochondrion] ⇌ (S)-malate(2-) [mitochondrion] + hydrogenphosphate [cytoplasm]
   Genes: HGNC:10980

19. phosphate transporter, mitochondrial
   proton [cytoplasm] + hydrogenphosphate [cytoplasm] → proton [mitochondrion] + hydrogenphosphate [mitochondrion]
   Genes: HGNC:10989

20. L-proline transport, mitochondrial
   L-proline [cytoplasm] ⇌ L-proline [mitochondrion]

21. Facilitated diffusion
   L-glutamate(1-) [mitochondrion] + L-proline [cytoplasm] ⇌ L-glutamate(1-) [cytoplasm] + L-proline [mitochondrion]

22. pyruvate mitochondrial transport via proton symport
   proton [cytoplasm] + pyruvate [cytoplasm] → proton [mitochondrion] + pyruvate [mitochondrion]
   Genes: HGNC:10922

23. Mitochondrial Carrier (MC) TCDB:2.A.29.21.1
   GDP(3-) [mitochondrion] + GTP(4-) [cytoplasm] ⇌ GDP(3-) [cytoplasm] + GTP(4-) [mitochondrion]
   Genes: HGNC:10992

24. Postulated transport reaction
   3-phosphonato-D-glycerate(3-) [mitochondrion] → 3-phosphonato-D-glycerate(3-) [cytoplasm]

25. Free diffusion
   hydrogencarbonate [cytoplasm] ⇌ hydrogencarbonate [mitochondrion]

26. Mitochondrial Carrier (MC) TCDB:2.A.29.2.7
   2-oxoglutarate(2-) [cytoplasm] + hydrogenphosphate [mitochondrion] → 2-oxoglutarate(2-) [mitochondrion] + hydrogenphosphate [cytoplasm]
   Genes: HGNC:10980

27. transport of 3aib_D into mitochondria
   (R)-3-aminoisobutyric acid [cytoplasm] ⇌ (R)-3-aminoisobutyric acid [mitochondrion]

28. diphopshate transporter, mitochondrial
   diphosphate(3-) [cytoplasm] ⇌ diphosphate(3-) [mitochondrion]

29. L-carnitine transport out of mitochondria via diffusion
   (R)-carnitine [mitochondrion] → (R)-carnitine [cytoplasm]
   Genes: HGNC:1421

30. Facilitated diffusion
   O-malonylcarnitine [mitochondrion] + (R)-carnitine [cytoplasm] ⇌ O-malonylcarnitine [cytoplasm] + (R)-carnitine [mitochondrion]

Genes: HGNC:10922, HGNC:11003, HGNC:10990, HGNC:10991, HGNC:10992, HGNC:1421, HGNC:14409, HGNC:10980, HGNC:642, HGNC:643, HGNC:10989